Organism: Mus musculus
Category: Metabolic
Propagated by homology from PW035172

Description
A triglyceride (TG, triacylglycerol, TAG, or triacylglyceride) is an ester derived from glycerol and three fatty acids. Triglycerides are the main constituents of body fat in humans and other animals, as well as vegetable fat. They are also present in the blood to enable the bidirectional transference of adipose fat and blood glucose from the liver, and are a major component of human skin oils (Wikipedia). De novo biosynthesis of triglycerides is also known as the phosphatidic acid pathway, and it is mainly associated with the liver and adipose tissue. All membrane-localized enzymes are coloured dark green in the image. First, dihydroxyacetone phosphate (or glycerone phosphate) from glycolysis is used by the cytosolic enzyme glycerol-3-phosphate dehydrogenase [NAD(+)] to synthesize sn-glycerol 3-phosphate. Second, the mitochondrial outer membrane enzyme glycerol-3-phosphate acyltransferase esterifies an acyl-group to the sn-1 position of sn-glycerol 3-phosphate to form 1-acyl-sn-glycerol 3-phosphate (lysophosphatidic acid or LPA). The next three steps are localized to the endoplasmic reticulum membrane. The enzyme 1-acyl-sn-glycerol-3-phosphate acyltransferase converts LPA into phosphatidic acid (1,2-diacyl-sn-glycerol 3-phosphate) by esterifying an acyl-group to the sn-2 position of the glycerol backbone. Next, magnesium-dependent phosphatidate phosphatase catalyzes the conversion of phosphatidic acid into diacylglycerol. Last, the enzyme diacylglycerol O-acyltransferase synthesizes triacylglycerol from diacylglycerol and a fatty acyl-CoA.

Steps
1. NADH + Dihydroxyacetone phosphate + Hydrogen Ion => NAD + Glycerol 3-phosphate; enzyme: Glycerol-3-phosphate dehydrogenase [NAD(+)], cytoplasmic (Gpd1)
2. Eicosanoyl-CoA + Glycerol 3-phosphate => Coenzyme A + LPA(20:0/0:0); enzyme: Glycerol-3-phosphate acyltransferase 1, mitochondrial (Gpam)
3. Transport: LPA(20:0/0:0) [Mitochondrial Outer Membrane] => LPA(20:0/0:0) [Endoplasmic Reticulum Membrane]
4. LPA(20:0/0:0) + Isooctadecanoyl-CoA => Coenzyme A + PA(20:0/i-18:0); enzyme: 1-acyl-sn-glycerol-3-phosphate acyltransferase beta (Agpat2)
5. PA(20:0/i-18:0) + Water => Phosphate + DG(20:0/i-18:0/0:0); enzyme: Phosphatidate phosphatase LPIN1 (Lpin1)
6. Isoheneicosanoyl-CoA + DG(20:0/i-18:0/0:0) => Coenzyme A + TG(20:0/i-18:0/i-21:0); enzyme: Diacylglycerol O-acyltransferase 1 (Dgat1)

Linked pathways
Glycolysis via Dihydroxyacetone phosphate

Proteins
Diacylglycerol O-acyltransferase 1 (Dgat1, Q9Z2A7); Glycerol-3-phosphate acyltransferase 1, mitochondrial (Gpam, Q61586); Phosphatidate phosphatase LPIN1 (Lpin1, Q91ZP3); 1-acyl-sn-glycerol-3-phosphate acyltransferase beta (Agpat2, Q8K3K7); Glycerol-3-phosphate dehydrogenase [NAD(+)], cytoplasmic (Gpd1, P13707)

Metabolites
Coenzyme A; DG(20:0/i-18:0/0:0); Dihydroxyacetone phosphate; Eicosanoyl-CoA; Glycerol 3-phosphate; Hydrogen Ion; Isoheneicosanoyl-CoA; Isooctadecanoyl-CoA; LPA(20:0/0:0); NAD; NADH; PA(20:0/i-18:0); Phosphate; TG(20:0/i-18:0/i-21:0); Water

References
PMID 8944226

Pathway: De Novo Triacylglycerol Biosynthesis TG(20:0/i-18:0/i-21:0) (SMP0102107, PW103147)